Folate metabolism in Escherichia coli KTE215
Subsystem of AGORA2 Escherichia coli KTE215, a genome-scale metabolic model of Escherichia coli KTE215, version 2.01. It holds 29 reactions and 32 genes.

1. 4-amino-4-deoxychorismate synthase, EC 2.6.1.85
   chorismate + L-glutamine => 4-amino-4-deoxychorismate + L-glutamate  (cytosol)
   Genes: 1181761.3.2010_22.peg or 1181761.3.3807_21.peg
   MetaNetX MNXR30623

2. 4-aminobenzoate synthase, EC 4.1.3.38
   4-amino-4-deoxychorismate => 4-Aminobenzoate + H+ + Pyruvate  (cytosol)
   Genes: 1181761.3.1318.peg
   MetaNetX MNXR467

3. dihydropteroate synthase, EC 2.5.1.15
   2-Amino-4-hydroxy-6-hydroxymethyl-7,8-dihydropteridine + 4-Aminobenzoate => Dihydropteroate + H2O  (cytosol)
   Genes: (A175_RS05980 or WP_000764750.1) or WP_000445244.1
   MetaNetX MNXR1587

4. dihydrofolate synthase, EC 6.3.2.12
   ATP + Dihydropteroate + L-glutamate => ADP + 7,8-Dihydrofolate + H+ + phosphate  (cytosol)
   Genes: 1181761.3.2614_11_19.peg
   MetaNetX MNXR32670

5. dihydrofolate reductase, EC 1.5.1.3
   7,8-Dihydrofolate + NADP+ <=> Folate + NADPH  (cytosol)
   Genes: A175_RS14530 or (A175_RS21990 or WP_000624375.1)
   MetaNetX MNXR2269

6. Dihydrofolate Reductase, EC 1.5.1.3
   7,8-Dihydrofolate + H+ + NADPH <=> NADP+ + 5,6,7,8-Tetrahydrofolate  (cytosol)
   Genes: 1181761.3.226_12.peg
   Rhea 15012; KEGG R00939; MetaNetX MNXR97401

7. 5-Formyltetrahydrofolate:L-glutamate N-formiminotransferase
   5-formyltetrahydrofolate(2-) + L-glutamate <=> H+ + N-Formyl-L-glutamate + 5,6,7,8-Tetrahydrofolate  (cytosol)
   Genes: WP_000004421.1 or A175_RS05460

8. TetrahydrofolateL-glutamate gamma-ligase (ADP-forming), EC 6.3.2.17
   ATP + L-glutamate + 5,6,7,8-Tetrahydrofolate => ADP + H+ + phosphate + Tetrahydrofolyl-[Glu](2)  (cytosol)
   Genes: 1181761.3.2614_11_19.peg
   MetaNetX MNXR82872

9. Glutamate formiminotransferase (EC 2.1.2.5) @ Glutamate formyltransferase
   5-Formiminotetrahydrofolate + L-glutamate <=> N-Formimidoyl-L-glutamate + H+ + 5,6,7,8-Tetrahydrofolate  (cytosol)
   Genes: A175_RS05460 or WP_000004421.1
   MetaNetX MNXR32839

10. Glycine Cleavage System, EC 2.1.2.10
   Glycine + NAD+ + 5,6,7,8-Tetrahydrofolate => CO2 + 5,10-Methylenetetrahydrofolate + NADH + Ammonium  (cytosol)
   Genes: WP_001028626.1 or A175_RS09955
   MetaNetX MNXR83036

11. methylenetetrahydrofolate reductase NADPH2, EC 1.5.1.20
   5-Methyltetrahydrofolate + NADP+ <=> 2 H+ + 5,10-Methylenetetrahydrofolate + NADPH  (cytosol)
   Genes: WP_000007516.1 or A175_RS02125
   MetaNetX MNXR3645

12. Methylenetetrahydrofolate Dehydrogenase (NADP), EC 1.5.1.5
   5,10-Methylenetetrahydrofolate + NADP+ <=> 5,10-Methenyltetrahydrofolate + NADPH  (cytosol)
   Genes: A175_RS19775 and A175_RS19775
   Rhea 22815; KEGG R01220; MetaNetX MNXR101749

13. aminomethyltransferase
   5-formyltetrahydrofolate(2-) + H+ <=> H2O + 5,10-Methenyltetrahydrofolate  (cytosol)
   Genes: A175_RS09955 or WP_001028626.1
   MetaNetX MNXR2272

14. Methenyltetrahydrofolate Cyclohydrolase, EC 3.5.4.9
   H2O + 5,10-Methenyltetrahydrofolate <=> 10-Formyltetrahydrofolate + H+  (cytosol)
   Genes: A175_RS19775 and A175_RS19775
   Rhea 23703; KEGG R01655; MetaNetX MNXR101748

15. Folylpolyglutamate Synthetase (10Fthf), EC 6.3.2.17
   10-Formyltetrahydrofolate + ATP + 4 L-glutamate => 10-formyltetrahydrofolate-[Glu](5) + ADP + 3 H2O + H+ + phosphate  (cytosol)
   Genes: A175_RS10685 and A175_RS10685
   MetaNetX MNXR81305

16. formyltetrahydrofolate deformylase, EC 3.5.1.10
   10-Formyltetrahydrofolate + H2O => Formate + H+ + 5,6,7,8-Tetrahydrofolate  (cytosol)
   Genes: WP_000555849.1 or A175_RS15910
   MetaNetX MNXR2317

17. rxn03005
   N2-Formyl-N1-(5-phospho-D-ribosyl)glycinamide + 2 H+ + 5,6,7,8-Tetrahydrofolate <=> N1-(5-Phospho-D-ribosyl)glycinamide + H2O + 5,10-Methenyltetrahydrofolate  (cytosol)
   Genes: A175_RS09955 or WP_001028626.1

18. dihydropteroate synthase, EC 2.5.1.15
   2-Amino-4-hydroxy-6-hydroxymethyl-7,8-dihydropteridine diphosphate + 4-Aminobenzoate => Dihydropteroate + Diphosphate  (cytosol)
   Genes: 1181761.3.3628.peg
   MetaNetX MNXR69004

19. alkaline phosphatase (Dihydroneopterin), EC 3.1.3.1
   7,8-dihydroneopterin 3-triphosphate(4-) + 3 H2O => Dihydroneopterin + 2 H+ + 3 phosphate  (cytosol)
   Genes: A175_RS20485 or WP_001295821.1
   MetaNetX MNXR603

20. dihydroneopterin aldolase, EC 4.1.2.25
   Dihydroneopterin => 2-Amino-4-hydroxy-6-hydroxymethyl-7,8-dihydropteridine + glycolaldehyde  (cytosol)
   Genes: 1181761.3.3512_7.peg
   MetaNetX MNXR1567

21. 2-amino-4-hydroxy-6-hydroxymethyldihydropteridine diphosphokinase, EC 2.7.6.3
   2-Amino-4-hydroxy-6-hydroxymethyl-7,8-dihydropteridine + ATP => 2-Amino-4-hydroxy-6-hydroxymethyl-7,8-dihydropteridine diphosphate + AMP + H+  (cytosol)
   Genes: 1181761.3.327.peg
   MetaNetX MNXR55638

22. Meso-diaminopimelate D-dehydrogenase, EC 1.4.1.16
   meso-2,6-Diaminoheptanedioate + H2O + NADP+ <=> H+ + L-2-Amino-6-oxopimelate + NADPH + Ammonium  (cytosol)
   Genes: 1181761.3.3147.peg
   MetaNetX MNXR93769

23. Dihydroneopterin triphosphate pyrophosphatase, EC 3.6.1.-
   7,8-dihydroneopterin 3-triphosphate(4-) + H2O => Dihydroneopterin monophosphate + H+ + Diphosphate  (cytosol)
   MetaNetX MNXR1717

24. Dihydroneopterin monophosphate dephosphorylase, EC 3.6.1.-
   Dihydroneopterin monophosphate + H2O => Dihydroneopterin + phosphate  (cytosol)
   MetaNetX MNXR1716

25. 5-Formethyltetrahydrofolate Cyclo-Ligase, EC 6.3.3.2
   5-formyltetrahydrofolate(2-) + ATP => ADP + 5,10-Methenyltetrahydrofolate + phosphate  (cytosol)
   Genes: WP_000192751.1 or A175_RS07870
   Rhea 10491; KEGG R02301; MetaNetX MNXR99668

26. GTP 7, 8-8, 9-Dihydrolase, EC 3.5.4.16
   GTP + H2O => Formamidopyrimidine nucleoside triphosphate  (cytosol)
   Genes: A175_RS11480 or (WP_001065685.1 or A175_RS03520)
   MetaNetX MNXR2834

27. Formamidopyrimidine Nucleoside Triphosphate 7, 8-8, 9-Dihydrolase, EC 3.5.4.16
   Formamidopyrimidine nucleoside triphosphate + H2O => 2,5-Diaminopyrimidine nucleoside triphosphate + Formate + H+  (cytosol)
   Genes: A175_RS11480 or (WP_001065685.1 or A175_RS03520)
   MetaNetX MNXR85297

28. GTP 7, 8-8, 9-Dihydrolase, EC 3.5.4.16
   2,5-Diaminopyrimidine nucleoside triphosphate => 2,5-Diamino-6-(5-triphosphoryl-3,4-trihydroxy-2-oxopentyl)- amino-4-oxopyrimidine  (cytosol)
   Genes: A175_RS11480 or (WP_001065685.1 or A175_RS03520)
   MetaNetX MNXR74388

29. 2-Amino-4-Hydroxy-6- (Erythro-1, 2, 3-Trihydroxypropyl) Dihydropteridine Triphosphate 7, 8-8, 9-Dihydrolase, EC 3.5.4.16
   7,8-dihydroneopterin 3-triphosphate(4-) + H2O => 2,5-Diamino-6-(5-triphosphoryl-3,4-trihydroxy-2-oxopentyl)- amino-4-oxopyrimidine  (cytosol)
   Genes: A175_RS11480 or (A175_RS03520 or WP_001065685.1)
   MetaNetX MNXR74304